# Biosynthesis of secondary metabolites - Corynebacterium glyciniphilum (part 2 of 3)
KEGG pathway cgy01110
Organism: Corynebacterium glyciniphilum (Prokaryotes > Bacteria > Actinomycetota > Corynebacterium)
Projected from a reference pathway through KEGG orthologs, so not all of it need apply to this organism.

[C5 isoprenoid biosynthesis, mevalonate pathway (module M00095, partly present)]
Step 1: Acetyl-CoA <=> Acetoacetyl-CoA. 2 Acetyl-CoA <=> CoA + Acetoacetyl-CoA (R00238, EC 2.3.1.16, 2.3.1.9). Catalysed by acetyl-CoA C-acetyltransferase: CGLY_04820, fadA1 (CGLY_09355), CGLY_11105, CGLY_11205, phbA (CGLY_11550), fadA2 (CGLY_14940); acetyl-CoA acyltransferase: CGLY_15800.
Step 2: Acetoacetyl-CoA + Acetyl-CoA <=> (S)-3-Hydroxy-3-methylglutaryl-CoA. Reaction R01978. No gene is listed for this step.
Step 3: (S)-3-Hydroxy-3-methylglutaryl-CoA <=> (R)-Mevalonate. Reaction R02082. No gene is listed for this step.
Step 4: (R)-Mevalonate <=> (R)-5-Phosphomevalonate. ATP + (R)-Mevalonate <=> ADP + (R)-5-Phosphomevalonate (R02245, EC 2.7.1.36). Catalysed by mevalonate kinase: mvaK1 (CGLY_05835).
Step 5: (R)-5-Phosphomevalonate <=> (R)-5-Diphosphomevalonate. ATP + (R)-5-Phosphomevalonate <=> ADP + (R)-5-Diphosphomevalonate (R03245, EC 2.7.4.2). Catalysed by phosphomevalonate kinase: mvaK2 (CGLY_05845).
Step 6: (R)-5-Diphosphomevalonate <=> Isopentenyl diphosphate. ATP + (R)-5-Diphosphomevalonate <=> ADP + Orthophosphate + Isopentenyl diphosphate + CO2 (R01121, EC 4.1.1.33). Catalysed by diphosphomevalonate decarboxylase: mvaD (CGLY_05840).
Step 7: Isopentenyl diphosphate <=> Dimethylallyl diphosphate. Reaction R01123 (fni, CGLY_16570), as in step 8 of module M00096.

[Ornithine-ammonia cycle (module M00978, partly present)]
Step 1: Ammonia <=> L-Glutamine. ATP + L-Glutamate + Ammonia <=> ADP + Orthophosphate + L-Glutamine (R00253, EC 6.3.1.2). Catalysed by glutamine synthetase: glnA1 (CGLY_02655), glnA2 (CGLY_09945), glnA3 (CGLY_10055).
Step 2: L-Glutamine <=> Carbamoyl phosphate. 2 ATP + L-Glutamine + HCO3- + H2O <=> 2 ADP + Orthophosphate + L-Glutamate + Carbamoyl phosphate (R00575, EC 6.3.5.5). Catalysed by carbamoyl-phosphate synthase large subunit: carB (CGLY_08335); carbamoyl-phosphate synthase small subunit: carA (CGLY_08330).
Step 3: Carbamoyl phosphate <=> L-Citrulline. Carbamoyl phosphate + L-Ornithine <=> Orthophosphate + L-Citrulline (R01398, EC 2.1.3.3). Catalysed by ornithine carbamoyltransferase: argF (CGLY_09250).
Step 4: L-Citrulline <=> N-(L-Arginino)succinate. ATP + L-Citrulline + L-Aspartate <=> AMP + Diphosphate + N-(L-Arginino)succinate (R01954, EC 6.3.4.5). Catalysed by argininosuccinate synthase: argG (CGLY_09240).
Step 5: N-(L-Arginino)succinate <=> L-Arginine. N-(L-Arginino)succinate <=> Fumarate + L-Arginine (R01086, EC 4.3.2.1). Catalysed by argininosuccinate lyase: argH (CGLY_09235).
Step 6: L-Arginine <=> CO2 + Ammonia. Reaction R13308. No gene is listed for this step.

[Pantothenate biosynthesis, valine/L-aspartate => pantothenate (module M00119, partly present)]
Step 1: L-Valine <=> 3-Methyl-2-oxobutanoic acid. Reaction R01214 (ilvE), as in step 5 of module M00019.
Step 2: 3-Methyl-2-oxobutanoic acid <=> 2-Dehydropantoate. 5,10-Methylenetetrahydrofolate + 3-Methyl-2-oxobutanoic acid + H2O <=> Tetrahydrofolate + 2-Dehydropantoate (R01226, EC 2.1.2.11). Catalysed by 3-methyl-2-oxobutanoate hydroxymethyltransferase: panB (CGLY_10060).
Step 3: 2-Dehydropantoate <=> (R)-Pantoate. Reaction R02472. No gene is listed for this step.
Step 4: New starting compound: L-Aspartate <=> beta-Alanine. L-Aspartate <=> beta-Alanine + CO2 (R00489, EC 4.1.1.11, 4.1.1.15). Catalysed by aspartate 1-decarboxylase: panD (CGLY_13615); glutamate decarboxylase: gadB (CGLY_00680).
Step 5: (R)-Pantoate + beta-Alanine <=> Pantothenate. ATP + (R)-Pantoate + beta-Alanine <=> AMP + Diphosphate + Pantothenate (R02473, EC 6.3.2.1). Catalysed by pantoate--beta-alanine ligase: panC (CGLY_13620).

[Phenylalanine biosynthesis, chorismate => phenylpyruvate => phenylalanine (module M00024, partly present)]
Step 1: Chorismate <=> Prephenate (R01715, EC 5.4.99.5). Catalysed by chorismate mutase: csm (CGLY_04780).
Step 2: Prephenate <=> Phenylpyruvate. Prephenate <=> Phenylpyruvate + H2O + CO2 (R01373, EC 4.2.1.51). Catalysed by prephenate dehydratase: pheA (CGLY_15270).
Step 3: Phenylpyruvate <=> L-Phenylalanine. L-Phenylalanine + 2-Oxoglutarate <=> Phenylpyruvate + L-Glutamate (R00694, EC 2.6.1.9). Catalysed by histidinol-phosphate aminotransferase: CGLY_02240, hisC.

[Zeaxanthin biosynthesis, lycopene => beta-carotene => zeaxanthin (module M01045, partly present)]
Step 1: Lycopene <=> gamma-Carotene (R05341, EC 5.5.1.19). Catalysed by lycopene beta-cyclase: CGLY_08555.
Step 2: gamma-Carotene <=> beta-Carotene (R03824, EC 5.5.1.19). Catalysed by lycopene beta-cyclase: CGLY_08555.
Step 3: beta-Carotene <=> beta-Cryptoxanthin. Reaction R07558. No gene is listed for this step.
Step 4: beta-Cryptoxanthin <=> Zeaxanthin. Reaction R07559. No gene is listed for this step.

[Further reactions]
  OPC8-CoA <=> trans-2-Enoyl-OPC8-CoA. OPC8-CoA + FAD <=> trans-2-Enoyl-OPC8-CoA + FADH2 (R07888, EC 1.3.3.6). Catalysed by acyl-CoA oxidase: CGLY_02965.
  3-Oxo-OPC8-CoA <=> OPC6-CoA. OPC6-CoA + Acetyl-CoA <=> CoA + 3-Oxo-OPC8-CoA (R07891, EC 2.3.1.16). Catalysed by acetyl-CoA acyltransferase: CGLY_15800.
  OPC6-CoA <=> trans-2-Enoyl-OPC6-CoA. OPC6-CoA + FAD <=> trans-2-Enoyl-OPC6-CoA + FADH2 (R07892, EC 1.3.3.6). Catalysed by acyl-CoA oxidase: CGLY_02965.
  3-Oxo-OPC6-CoA <=> OPC4-CoA. OPC4-CoA + Acetyl-CoA <=> CoA + 3-Oxo-OPC6-CoA (R07895, EC 2.3.1.16). Catalysed by acetyl-CoA acyltransferase: CGLY_15800.
  OPC4-CoA <=> trans-2-Enoyl-OPC4-CoA. OPC4-CoA + FAD <=> trans-2-Enoyl-OPC4-CoA + FADH2 (R07896, EC 1.3.3.6). Catalysed by acyl-CoA oxidase: CGLY_02965.
  3-Oxo-OPC4-CoA <=> (+)-7-Isojasmonic acid CoA. (+)-7-Isojasmonic acid CoA + Acetyl-CoA <=> CoA + 3-Oxo-OPC4-CoA (R07899, EC 2.3.1.16). Catalysed by acetyl-CoA acyltransferase: CGLY_15800.
  Geranylgeranyl diphosphate <=> Prephytoene diphosphate. 2 Geranylgeranyl diphosphate <=> Diphosphate + Prephytoene diphosphate (R02065, EC 2.5.1.32). Catalysed by 15-cis-phytoene synthase: crtB (CGLY_13270).
  Prephytoene diphosphate <=> 15-cis-Phytoene. Prephytoene diphosphate <=> Diphosphate + 15-cis-Phytoene (R04218, EC 2.5.1.32). Catalysed by 15-cis-phytoene synthase: crtB.
  (1R,6S)-6-Amino-5-oxocyclohex-2-ene-1-carboxylate <=> (1R,5aS,6R)-4a-Hydroxy-1,4,4a,5,5a,6,9,10a-octahydrophenazine-1,6-dicarboxylate. 2 (1R,6S)-6-Amino-5-oxocyclohex-2-ene-1-carboxylate <=> (1R,5aS,6R)-4a-Hydroxy-1,4,4a,5,5a,6,9,10a-octahydrophenazine-1,6-dicarboxylate + H2O (R11568). Catalysed by phenazine biosynthesis protein: CGLY_00380.
  (1R,5aS,6R)-4a-Hydroxy-1,4,4a,5,5a,6,9,10a-octahydrophenazine-1,6-dicarboxylate <=> (1R,6R)-1,4,5,5a,6,9-Hexahydrophenazine-1,6-dicarboxylate. (1R,5aS,6R)-4a-Hydroxy-1,4,4a,5,5a,6,9,10a-octahydrophenazine-1,6-dicarboxylate <=> (1R,6R)-1,4,5,5a,6,9-Hexahydrophenazine-1,6-dicarboxylate + H2O (R11569). Catalysed by phenazine biosynthesis protein: CGLY_00380.
  2-Phosphoglycolate <=> Glycolate. 2-Phosphoglycolate + H2O <=> Glycolate + Orthophosphate (R01334, EC 3.1.3.18). Catalysed by phosphoglycolate phosphatase: CGLY_10085.
  Glycolate + Oxygen <=> Glyoxylate + Hydrogen peroxide (R00475, EC 1.1.3.15). Catalysed by glycolate dehydrogenase FAD-linked subunit: CGLY_08705, CGLY_08710.
  Hydrogen peroxide <=> Oxygen. 2 Hydrogen peroxide <=> Oxygen + 2 H2O (R00009, EC 1.11.1.6). Catalysed by catalase: katA (CGLY_02645).
  Glycine <=> L-Serine. 5,10-Methylenetetrahydrofolate + Glycine + H2O <=> Tetrahydrofolate + L-Serine (R00945, EC 2.1.2.1). Catalysed by glycine hydroxymethyltransferase: glyA (CGLY_06160).
  Glycine <=> Ammonia. Glycine + Tetrahydrofolate + NAD+ <=> 5,10-Methylenetetrahydrofolate + Ammonia + CO2 + NADH + H+ (R01221, EC 1.4.1.27). Catalysed by glycine cleavage system P protein (glycine dehydrogenase): gcvP (CGLY_14405); dihydrolipoyl dehydrogenase: lpd (CGLY_02990); glycine cleavage system T protein (aminomethyltransferase): gcvT (CGLY_14400); glycine cleavage system H protein: gcvH (CGLY_14395).
  2-Methoxy-6-all-trans-polyprenyl-1,4-benzoquinol <=> 5-Methoxy-2-methyl-3-(all-trans-polyprenyl)benzene-1,4-diol. S-Adenosyl-L-methionine + 2-Methoxy-6-all-trans-polyprenyl-1,4-benzoquinol <=> S-Adenosyl-L-homocysteine + 5-Methoxy-2-methyl-3-(all-trans-polyprenyl)benzene-1,4-diol (R09737, EC 2.1.1.201). Catalysed by demethylmenaquinone methyltransferase / 2-methoxy-6-polyprenyl-1,4-benzoquinol methylase: ubiE.
  D-Fructose 6-phosphate <=> D-Mannose 6-phosphate. D-Mannose 6-phosphate <=> D-Fructose 6-phosphate (R00772, EC 5.3.1.8). Catalysed by mannose-6-phosphate isomerase: manA (CGLY_04545).
  D-Mannose 6-phosphate <=> D-Mannose 1-phosphate (R01818, EC 5.4.2.8). Catalysed by phosphomannomutase: CGLY_04360, manB (CGLY_04540).
  D-Mannose 1-phosphate <=> GDP-mannose. GTP + D-Mannose 1-phosphate <=> Diphosphate + GDP-mannose (R00885, EC 2.7.7.13). Catalysed by mannose-1-phosphate guanylyltransferase: manC (CGLY_04520).
  Uroporphyrinogen III <=> Precorrin 2. 2 S-Adenosyl-L-methionine + Uroporphyrinogen III <=> 2 S-Adenosyl-L-homocysteine + Precorrin 2 (R03194, EC 2.1.1.107). Catalysed by uroporphyrinogen III methyltransferase / synthase: hemD.
  Anthraniloyl-CoA <=> 2-Methylquinolin-4-ol. Anthraniloyl-CoA + 2 Malonyl-CoA <=> 2-Methylquinolin-4-ol + 3 CO2 + 3 CoA (R12049, EC 2.3.1.-). Catalysed by acyl carrier protein: CGLY_10130.
  Indoleglycerol phosphate <=> Indole. Indoleglycerol phosphate <=> Indole + D-Glyceraldehyde 3-phosphate (R02340, EC 4.2.1.20). Catalysed by tryptophan synthase alpha chain: CGLY_09470; tryptophan synthase beta chain: trpB.
  L-Methionine <=> S-Adenosyl-L-methionine. Orthophosphate + Diphosphate + S-Adenosyl-L-methionine <=> ATP + L-Methionine + H2O (R00177, EC 2.5.1.6). Catalysed by S-adenosylmethionine synthetase: metK (CGLY_08365).
  delta-Carotene <=> alpha-Carotene (R06962, EC 5.5.1.19). Catalysed by lycopene beta-cyclase: CGLY_08555.
  Fe-coproporphyrin III <=> Heme. Fe-coproporphyrin III + 2 Hydrogen peroxide <=> Heme + 2 CO2 + 4 H2O (R11522, EC 1.3.98.5). Catalysed by hydrogen peroxide-dependent heme synthase: CGLY_08075.
  L-Arogenate <=> L-Phenylalanine. L-Arogenate <=> L-Phenylalanine + H2O + CO2 (R00691, EC 4.2.1.51). Catalysed by prephenate dehydratase: pheA.
  3-Dehydroshikimate <=> 3,4-Dihydroxybenzoate. 3-Dehydroshikimate <=> 3,4-Dihydroxybenzoate + H2O (R01627, EC 4.2.1.118). Catalysed by 3-dehydroshikimate dehydratase: CGLY_11600.
  trans,trans-Farnesyl diphosphate <=> di-trans,poly-cis-Undecaprenyl diphosphate. trans,trans-Farnesyl diphosphate + 8 Isopentenyl diphosphate <=> di-trans,poly-cis-Undecaprenyl diphosphate + 8 Diphosphate (R06447, EC 2.5.1.31). Catalysed by undecaprenyl diphosphate synthase: uppS2 (CGLY_10235).
  Acetyl-CoA <=> Malonyl-CoA. ATP + Acetyl-CoA + HCO3- <=> ADP + Orthophosphate + Malonyl-CoA (R00742, EC 6.4.1.2). Catalysed by acetyl-CoA carboxylase, biotin carboxylase subunit: accC1 (CGLY_10550); acetyl-CoA carboxylase biotin carboxyl carrier protein: CGLY_10545; acetyl-CoA/propionyl-CoA/long-chain acyl-CoA carboxylase, biotin carboxylase, biotin carboxyl carrier protein: bccA1 (CGLY_02510), bccA2 (CGLY_04385), bccA3 (CGLY_12885).
  Propanoyl-CoA + Acetyl-CoA <=> 2-Methylacetoacetyl-CoA. Propanoyl-CoA + Acetyl-CoA <=> CoA + 2-Methylacetoacetyl-CoA (R00927, EC 2.3.1.16). Catalysed by acetyl-CoA acyltransferase: CGLY_15800.
  cis-beta-D-Glucosyl-2-hydroxycinnamate <=> cis-2-Hydroxycinnamate. cis-beta-D-Glucosyl-2-hydroxycinnamate + H2O <=> cis-2-Hydroxycinnamate + D-Glucose (R04998, EC 3.2.1.21). Catalysed by beta-glucosidase: bglB (CGLY_15835).
  Acetaldehyde <=> Acetate. Acetaldehyde + NADP+ + H2O <=> Acetate + NADPH + H+ (R00711, EC 1.2.1.-). Catalysed by aldehyde dehydrogenase: aldA (CGLY_00990).
  Malonyl-CoA <=> Dodecanoyl-[acyl-carrier protein]. Malonyl-CoA + Acetyl-CoA <=> Dodecanoyl-[acyl-carrier protein] (R11671). Catalysed by 3-oxoacyl-[acyl-carrier protein] reductase: CGLY_06960, fabG2 (CGLY_09360), CGLY_10735, CGLY_11075, fabG3 (CGLY_11215), fabG5 (CGLY_15235).
  Pyruvate <=> Phosphoenolpyruvate. ATP + Pyruvate + H2O <=> AMP + Phosphoenolpyruvate + Orthophosphate (R00199, EC 2.7.9.2). Catalysed by pyruvate, water dikinase: ppsA (CGLY_12975).
  Pyruvate <=> Phosphoenolpyruvate. ATP + Pyruvate <=> ADP + Phosphoenolpyruvate (R00200, EC 2.7.1.40). Catalysed by pyruvate kinase: pyk (CGLY_09460).
  Pyruvate <=> Acetyl-CoA. Pyruvate + CoA + NAD+ <=> Acetyl-CoA + CO2 + NADH + H+ (R00209, EC 1.2.1.104). Catalysed by pyruvate dehydrogenase E1 component: aceE (CGLY_10125); dihydrolipoyl dehydrogenase: lpd; pyruvate dehydrogenase E2 component (dihydrolipoyllysine-residue acetyltransferase): sucB (CGLY_09920).
  Oxaloacetate <=> Phosphoenolpyruvate. GTP + Oxaloacetate <=> GDP + Phosphoenolpyruvate + CO2 (R00431, EC 4.1.1.32). Catalysed by phosphoenolpyruvate carboxykinase (GTP): pck (CGLY_14985).
  Oxaloacetate <=> Phosphoenolpyruvate. ITP + Oxaloacetate <=> IDP + Phosphoenolpyruvate + CO2 (R00726, EC 4.1.1.32). Catalysed by phosphoenolpyruvate carboxykinase (GTP): pck.
  Sinapyl alcohol <=> Syringyl lignin (R03919, EC 1.11.1.21). Catalysed by catalase-peroxidase: katG (CGLY_04615).
  Dopamine <=> 3,4-Dihydroxyphenylacetaldehyde. Dopamine + H2O + Oxygen <=> 3,4-Dihydroxyphenylacetaldehyde + Ammonia + Hydrogen peroxide (R04300, EC 1.4.3.21). Catalysed by primary-amine oxidase: CGLY_12535.
  L-Tyrosine <=> 3-(4-Hydroxyphenyl)pyruvate. L-Tyrosine + 2-Oxoglutarate <=> 3-(4-Hydroxyphenyl)pyruvate + L-Glutamate (R00734, EC 2.6.1.9). Catalysed by histidinol-phosphate aminotransferase: CGLY_02240, hisC.
  Coniferyl alcohol <=> Guaiacyl lignin (R02596, EC 1.11.1.21). Catalysed by catalase-peroxidase: katG.
  4-Coumaryl alcohol <=> p-Hydroxyphenyl lignin (R04007, EC 1.11.1.21). Catalysed by catalase-peroxidase: katG.
  all-trans-Neurosporene <=> beta-Zeacarotene (R04801, EC 5.5.1.19). Catalysed by lycopene beta-cyclase: CGLY_08555.
  Isopentenyl diphosphate + Geranyl diphosphate <=> 2-cis,6-trans-Farnesyl diphosphate. Geranyl diphosphate + Isopentenyl diphosphate <=> 2-cis,6-trans-Farnesyl diphosphate + Diphosphate (R08528, EC 2.5.1.68). Catalysed by short-chain Z-isoprenyl diphosphate synthase: uppS1 (CGLY_06150).
  Dimethylallyl diphosphate <=> tRNA containing 6-isopentenyladenosine. Dimethylallyl diphosphate + tRNA adenine <=> Diphosphate + tRNA containing 6-isopentenyladenosine (R01122, EC 2.5.1.75). Catalysed by tRNA dimethylallyltransferase: miaA (CGLY_07865).
  Dimethylallyl diphosphate <=> 1-Hydroxy-2-methyl-2-butenyl 4-diphosphate. Dimethylallyl diphosphate + 2 Oxidized ferredoxin + H2O <=> 1-Hydroxy-2-methyl-2-butenyl 4-diphosphate + 2 Reduced ferredoxin + 2 H+ (R08210, EC 1.17.7.4). Catalysed by 4-hydroxy-3-methylbut-2-en-1-yl diphosphate reductase: ispH.
  Menaquinone <=> Menaquinol. Menaquinone + H+ + NADH <=> Menaquinol + NAD+ (R02964, EC 1.6.5.2). Catalysed by NAD(P)H dehydrogenase (quinone): CGLY_01725.
  Isochorismate <=> (2S,3S)-2,3-Dihydro-2,3-dihydroxybenzoate. Isochorismate + H2O <=> (2S,3S)-2,3-Dihydro-2,3-dihydroxybenzoate + Pyruvate (R03037, EC 3.3.2.1). Catalysed by bifunctional isochorismate lyase / aryl carrier protein: entB (CGLY_03455).
  (2S,3S)-2,3-Dihydro-2,3-dihydroxybenzoate <=> 2,3-Dihydroxybenzoate. (2S,3S)-2,3-Dihydro-2,3-dihydroxybenzoate + NAD+ <=> 2,3-Dihydroxybenzoate + NADH + H+ (R01505, EC 1.3.1.28). Catalysed by 2,3-dihydro-2,3-dihydroxybenzoate dehydrogenase: dhbA (CGLY_03460).
  2,3-Dihydroxybenzoate <=> Enterochelin. 6 ATP + 3 2,3-Dihydroxybenzoate + 3 L-Serine <=> Enterochelin + 6 AMP + 6 Diphosphate (R07644, EC 6.3.2.14). Catalysed by bifunctional isochorismate lyase / aryl carrier protein: entB; enterobactin synthetase component D / holo-[acyl-carrier protein] synthase: CGLY_07705; 2,3-dihydroxybenzoate---[aryl-carrier protein] ligase: dhbE (CGLY_03575).
  Phylloquinol <=> Phylloquinone. Phylloquinone + NADH + H+ <=> Phylloquinol + NAD+ (R03816, EC 1.6.5.2). Catalysed by NAD(P)H dehydrogenase (quinone): CGLY_01725.
  (S)-2-Acetolactate <=> (R)-Acetoin. (S)-2-Acetolactate <=> (R)-Acetoin + CO2 (R02948, EC 4.1.1.5). Catalysed by acetolactate decarboxylase: alsD (CGLY_14975).
  L-Valine <=> 3-Methyl-2-oxobutanoic acid. L-Valine + Pyruvate <=> 3-Methyl-2-oxobutanoic acid + L-Alanine (R01215, EC 2.6.1.66). Catalysed by alanine-synthesizing transaminase: aspC (CGLY_08955), alaT (CGLY_14675).
  2-Oxoglutarate <=> Succinyl-CoA. 2-Oxoglutarate + CoA + NAD+ <=> Succinyl-CoA + CO2 + NADH + H+ (R08549, EC 1.2.1.105). Catalysed by dihydrolipoyl dehydrogenase: lpd; multifunctional 2-oxoglutarate metabolism enzyme: sucA (CGLY_06585).
  L-Glutamate <=> 2-Oxoglutarate. 2 L-Glutamate + NADP+ <=> L-Glutamine + 2-Oxoglutarate + NADPH + H+ (R00114, EC 1.4.1.13). Catalysed by glutamate synthase (NADPH) large chain: gltB (CGLY_15550); glutamate synthase (NADPH) small chain: gltD (CGLY_15545).
  L-Glutamate <=> L-Glutamyl 5-phosphate. ATP + L-Glutamate <=> ADP + L-Glutamyl 5-phosphate (R00239, EC 2.7.2.11). Catalysed by glutamate 5-kinase: proB (CGLY_11415).
  L-Glutamate <=> N-Acetyl-L-glutamate. Acetyl-CoA + L-Glutamate <=> CoA + N-Acetyl-L-glutamate (R00259, EC 2.3.1.1). Catalysed by glutamate N-acetyltransferase / amino-acid N-acetyltransferase: argJ (CGLY_09265); N-acetylglutamate synthase: CGLY_13755.
  N-Acetyl-L-glutamate <=> N-Acetyl-L-glutamate 5-phosphate. ATP + N-Acetyl-L-glutamate <=> ADP + N-Acetyl-L-glutamate 5-phosphate (R02649, EC 2.7.2.8). Catalysed by acetylglutamate kinase: argB (CGLY_09260).
  Uroporphyrinogen I <=> Coproporphyrinogen I. Uroporphyrinogen I <=> Coproporphyrinogen I + 4 CO2 (R04972, EC 4.1.1.37). Catalysed by uroporphyrinogen decarboxylase: hemE.
  Coproporphyrinogen III <=> Coproporphyrin III. Coproporphyrinogen III + 3 Oxygen <=> Coproporphyrin III + 3 Hydrogen peroxide (R04178, EC 1.3.3.15). Catalysed by protoporphyrinogen/coproporphyrinogen III oxidase: CGLY_02545, CGLY_08070.
  Protoporphyrin <=> Magnesium protoporphyrin. ATP + Protoporphyrin + Magnesium cation + H2O <=> ADP + Orthophosphate + Magnesium protoporphyrin + 2 H+ (R03877, EC 6.6.1.1). Catalysed by magnesium chelatase subunit I: CGLY_05450, chlI (CGLY_10680).
  Heme <=> Heme O. Heme + H2O + trans,trans-Farnesyl diphosphate <=> Heme O + Diphosphate (R07411, EC 2.5.1.141). Catalysed by heme o synthase: ctaB (CGLY_08495).
  Heme O <=> Heme A. Heme O + H2O + 2 Acceptor <=> Heme A + 2 Reduced acceptor (R07412, EC 1.17.99.9). Catalysed by heme a synthase: CGLY_00205, ctaA (CGLY_08500).
  Heme <=> Biliverdin. Heme + 6 Reduced ferredoxin + 3 Oxygen + 6 H+ <=> Biliverdin + Fe2+ + CO + 6 Oxidized ferredoxin + 3 H2O (R11579, EC 1.14.15.20). Catalysed by heme oxygenase (biliverdin-producing, ferredoxin): hmuO (CGLY_10035).
  3-Phospho-D-glycerate <=> 3-Phospho-D-glyceroyl phosphate. ATP + 3-Phospho-D-glycerate <=> ADP + 3-Phospho-D-glyceroyl phosphate (R01512, EC 2.7.2.3). Catalysed by phosphoglycerate kinase: pgk (CGLY_08450).
  3-Phospho-D-glycerate <=> 3-Phosphonooxypyruvate. 3-Phospho-D-glycerate + NAD+ <=> 3-Phosphonooxypyruvate + NADH + H+ (R01513, EC 1.1.1.95). Catalysed by D-3-phosphoglycerate dehydrogenase / 2-oxoglutarate reductase: serA (CGLY_07005).
  L-Serine <=> Pyruvate. L-Serine <=> Pyruvate + Ammonia (R00220, EC 4.3.1.17, 4.3.1.19). Catalysed by L-serine dehydratase: sdaA (CGLY_02040); threonine dehydratase: ilvA (CGLY_06825).
  L-Serine <=> O-Phospho-L-serine. O-Phospho-L-serine + H2O <=> L-Serine + Orthophosphate (R00582, EC 3.1.3.3). Catalysed by phosphoserine phosphatase: serB (CGLY_12380).
  O-Phospho-L-serine <=> 3-Phosphonooxypyruvate. O-Phospho-L-serine + 2-Oxoglutarate <=> 3-Phosphonooxypyruvate + L-Glutamate (R04173, EC 2.6.1.52). Catalysed by phosphoserine aminotransferase: serC (CGLY_12785).
  L-Cystathionine <=> L-Homocysteine. L-Cystathionine + H2O <=> L-Homocysteine + Ammonia + Pyruvate (R01286, EC 4.4.1.13). Catalysed by cysteine-S-conjugate beta-lyase: aecD (CGLY_10320).
  2-(2'-Methylthio)ethylmalic acid <=> 3-(2'-Methylthio)ethylmalic acid (R08620, EC 4.2.1.170). Catalysed by 3-isopropylmalate/(R)-2-methylmalate dehydratase large subunit: leuC.
  2-Oxo-5-methylthiopentanoic acid <=> Homomethionine. 2-Oxo-5-methylthiopentanoic acid + L-Amino acid <=> Homomethionine + 2-Oxo acid (R08622, EC 2.6.1.-). Catalysed by branched-chain amino acid aminotransferase: ilvE.
  L-Homocysteine <=> L-Methionine. 5-Methyltetrahydropteroyltri-L-glutamate + L-Homocysteine <=> Tetrahydropteroyltri-L-glutamate + L-Methionine (R04405, EC 2.1.1.14). Catalysed by 5-methyltetrahydropteroyltriglutamate--homocysteine methyltransferase: CGLY_12910, metE (CGLY_13960).
  L-Homocysteine <=> L-Methionine. S-Methyl-L-methionine + L-Homocysteine <=> 2 L-Methionine (R11063, EC 2.1.1.10). Catalysed by homocysteine S-methyltransferase: mmuM (CGLY_10590).
  D-Glycerate <=> 2-Phospho-D-glycerate. D-Glycerate + ATP <=> 2-Phospho-D-glycerate + ADP (R08572, EC 2.7.1.165). Catalysed by glycerate 2-kinase: glxK (CGLY_11195), CGLY_14980.
  2-Phospho-D-glycerate <=> Phosphoenolpyruvate. 2-Phospho-D-glycerate <=> Phosphoenolpyruvate + H2O (R00658, EC 4.2.1.11). Catalysed by enolase 1/2/3: eno (CGLY_05145).
  2-Phospho-D-glycerate <=> 3-Phospho-D-glycerate (R01518, EC 5.4.2.11). Catalysed by 2,3-bisphosphoglycerate-dependent phosphoglycerate mutase: gpmA (CGLY_03155); 2,3-bisphosphoglycerate-dependent phosphoglycerate mutase: CGLY_01100.
  Ammonia <=> L-Glutamine. L-Glutamine + H2O <=> L-Glutamate + Ammonia (R00256, EC 3.5.1.2, 6.3.5.5). Catalysed by glutaminase: glsA1 (CGLY_00635), glsA2 (CGLY_09420); carbamoyl-phosphate synthase large subunit: carB; carbamoyl-phosphate synthase small subunit: carA; phosphoribosylformylglycinamidine synthase subunit PurQ / glutaminase: purQ (CGLY_13105).
  L-Proline <=> (S)-1-Pyrroline-5-carboxylate. L-Proline + NAD+ <=> (S)-1-Pyrroline-5-carboxylate + NADH + H+ (R01248, EC 1.5.1.2). Catalysed by pyrroline-5-carboxylate reductase: proC (CGLY_03185).
  L-Proline <=> (S)-1-Pyrroline-5-carboxylate. L-Proline + NADP+ <=> (S)-1-Pyrroline-5-carboxylate + NADPH + H+ (R01251, EC 1.5.1.2). Catalysed by pyrroline-5-carboxylate reductase: proC.
  L-Proline <=> (S)-1-Pyrroline-5-carboxylate. L-Proline + Quinone <=> (S)-1-Pyrroline-5-carboxylate + Hydroquinone (R01253, EC 1.5.5.2). Catalysed by RHH-type transcriptional regulator, proline utilization regulon repressor / proline dehydrogenase / delta 1-pyrroline-5-carboxylate dehydrogenase: putA1 (CGLY_12585), putA2 (CGLY_14735).
  ATP + Glycerol <=> ADP + sn-Glycerol 3-phosphate (R00847, EC 2.7.1.30). Catalysed by glycerol kinase: glpK (CGLY_04380).
  Links sn-Glycerol 3-phosphate and Glycerol. sn-Glycerol 3-phosphate + H2O <=> Glycerol + Orthophosphate (R00841, EC 3.1.3.21). Catalysed by glycerol-1-phosphatase: CGLY_09215.
  Links Glycerol and Glycerone. Glycerol + NAD+ <=> Glycerone + NADH + H+ (R01034, EC 1.1.1.6). Catalysed by glycerol dehydrogenase: gldA (CGLY_13310).
  Phosphatidate <=> CDP-diacylglycerol. CTP + Phosphatidate <=> Diphosphate + CDP-diacylglycerol (R01799, EC 2.7.7.41). Catalysed by phosphatidate cytidylyltransferase: cdsA (CGLY_07430).
  Phosphatidate <=> 1-Acyl-sn-glycerol 3-phosphate. Phosphatidate + CoA <=> 1-Acyl-sn-glycerol 3-phosphate + Acyl-CoA (R02241, EC 2.3.1.51). Catalysed by 1-acyl-sn-glycerol-3-phosphate acyltransferase: plsC (CGLY_09820).
  1,2-Diacyl-sn-glycerol <=> Phosphatidate. ATP + 1,2-Diacyl-sn-glycerol <=> ADP + Phosphatidate (R02240, EC 2.7.1.107). Catalysed by diacylglycerol kinase (ATP): dagK (CGLY_01225).
  Links Triacylglycerol and 1,2-Diacyl-sn-glycerol. Triacylglycerol + CoA <=> 1,2-Diacyl-sn-glycerol + Acyl-CoA (R02251, EC 2.3.1.20). Catalysed by diacylglycerol O-acyltransferase / trehalose O-mycolyltransferase / mycolyltransferase Ag85: CGLY_05355, CGLY_07310, cmtC2 (CGLY_15090).
  ADP <=> ATP. ATP + NDP <=> ADP + Nucleoside triphosphate (R00331, EC 2.7.4.6). Catalysed by nucleoside-diphosphate kinase: ndk (CGLY_11445).
  L-Glutamate 5-semialdehyde <=> L-Glutamyl 5-phosphate. L-Glutamate 5-semialdehyde + Orthophosphate + NADP+ <=> L-Glutamyl 5-phosphate + NADPH + H+ (R03313, EC 1.2.1.41). Catalysed by glutamate-5-semialdehyde dehydrogenase: proA (CGLY_11410).
  N-Acetyl-L-glutamate 5-semialdehyde <=> N-Acetyl-L-glutamate 5-phosphate. N-Acetyl-L-glutamate 5-semialdehyde + Orthophosphate + NADP+ <=> N-Acetyl-L-glutamate 5-phosphate + NADPH + H+ (R03443, EC 1.2.1.38). Catalysed by N-acetyl-gamma-glutamyl-phosphate reductase: argC (CGLY_09270).
  N-Methylputrescine <=> 1-Methylpyrrolinium. N-Methylputrescine + Oxygen + H+ <=> 1-Methylpyrrolinium + Hydrogen peroxide + Ammonia (R04027, EC 1.4.3.21). Catalysed by primary-amine oxidase: CGLY_12535.
  sn-Glycerol 3-phosphate <=> Glycerone phosphate. sn-Glycerol 3-phosphate + NAD+ <=> Glycerone phosphate + NADH + H+ (R00842, EC 1.1.1.94). Catalysed by glycerol-3-phosphate dehydrogenase (NAD(P)+): gpsA (CGLY_07135).
